Phenylpropanoid biosynthesis in Escherichia coli 99 1805
Subsystem of AGORA2 Escherichia coli 99 1805, a genome-scale metabolic model of Escherichia coli 99 1805, version 2.01. It holds 4 reactions and 2 genes.

1. Coniferyl aldehyde:NADP oxidoreductase (CALDHOR)
   Coniferaldehyde + Water + Nicotinamide adenine dinucleotide phosphate ⇌ Ferulate + 2 proton + Nicotinamide adenine dinucleotide phosphate - reduced  (cytosol)
   Genes: WP_001299679.1 or BC69_RS07935

2. Coniferyl aldehyde:NAD oxidoreductase (CALDOR)
   Coniferaldehyde + Water + Nicotinamide adenine dinucleotide ⇌ Ferulate + 2 proton + Nicotinamide adenine dinucleotide - reduced  (cytosol)
   Genes: BC69_RS07935 or WP_001299679.1

3. sinapoyl aldehyde:NADP oxidoreductase (SALDOR)
   Water + Nicotinamide adenine dinucleotide phosphate + Sinapaldehyde ⇌ 2 proton + Nicotinamide adenine dinucleotide phosphate - reduced + Sinapate  (cytosol)
   Genes: WP_001299679.1 or BC69_RS07935

4. sinapoyl aldehyde:NAD oxidoreductase (SPLALDOR)
   Water + Nicotinamide adenine dinucleotide + Sinapaldehyde ⇌ 2 proton + Nicotinamide adenine dinucleotide - reduced + Sinapate  (cytosol)
   Genes: BC69_RS07935 or WP_001299679.1

Genes: WP_001299679.1, BC69_RS07935